blankName (saracardoso/Metabolic_Models): Leukotriene metabolism (part 2 of 2)
Organism: Homo sapiens
169 reactions and 205 genes.

- 5-oxo-12(R)-hydroxy-eicosa-(2E,8E,10E,14Z)-tetraenoyl-CoA + H2O → 3(S),12(R)-dihydroxy-5-oxo-eicosa-(8E,10E,14Z)-trienoyl-CoA in the mitochondria. MAR01163 (EC 4.2.1.17), encoded by HADHA and EHHADH and ECHS1. PMID 7649996.
- 3(S),12(R)-dihydroxy-5-oxo-eicosa-(8E,10E,14Z)-trienoyl-CoA + NAD+ → 3,5-dioxo-12(R)-hydroxy-eicosa-(8E,10E,14Z)-trienoyl-CoA + H+ + NADH in the mitochondria. MAR01165 (EC 1.1.1.35, 1.1.1.211), encoded by HSD17B10 and HADHA and HADH. PMID 7649996.
- 3,5-dioxo-12(R)-hydroxy-eicosa-(8E,10E,14Z)-trienoyl-CoA + CoA → 3-oxo-10(R)-hydroxy-octadeca-(6E,8E,12Z)-trienoyl-CoA + acetyl-CoA in the mitochondria. MAR01167 (EC 2.3.1.16, 1.1.1.211), encoded by HADHA and HADHB and ACAA2. PMID 7649996.
- 3-oxo-10(R)-hydroxy-octadeca-(6E,8E,12Z)-trienoyl-CoA + H2O → 3-oxo-10(R)-hydroxy-octadeca-(6E,8E,12Z)-trienoate + CoA + H+ in the mitochondria. MAR01170 (EC 3.1.2.2), encoded by ACOT7 or ACOT2 or BAAT or ACOT4 or ACOT1 or ACOT6. PMID 11673457.
- 5-oxo-12(R)-hydroxy-eicosa-(8E,10E,14Z)-trienoyl-CoA + O2 → 5-oxo-12(R)-hydroxy-eicosa-(2E,8E,10E,14Z)-tetraenoyl-CoA + H2O2 in the peroxisome. MAR01162 (EC 1.3.3.6), encoded by ACOX3 or ACOX1. PMID 7649996.
- 5-oxo-12(R)-hydroxy-eicosa-(2E,8E,10E,14Z)-tetraenoyl-CoA + H2O → 3(S),12(R)-dihydroxy-5-oxo-eicosa-(8E,10E,14Z)-trienoyl-CoA in the peroxisome. MAR01164 (EC 4.2.1.17), encoded by HADHA and EHHADH and ECI1 and ECI2. PMID 7649996.
- 3(S),12(R)-dihydroxy-5-oxo-eicosa-(8E,10E,14Z)-trienoyl-CoA + NAD+ → 3,5-dioxo-12(R)-hydroxy-eicosa-(8E,10E,14Z)-trienoyl-CoA + H+ + NADH in the peroxisome. MAR01166 (EC 1.1.1.35, 1.1.1.211), encoded by ACAA1 and EHHADH and HSD17B4. PMID 7649996.
- 3,5-dioxo-12(R)-hydroxy-eicosa-(8E,10E,14Z)-trienoyl-CoA + CoA → 3-oxo-10(R)-hydroxy-octadeca-(6E,8E,12Z)-trienoyl-CoA + acetyl-CoA in the peroxisome. MAR01168 (EC 2.3.1.16), encoded by ACAA1 and MYO5B. PMID 7649996.
- 3-oxo-10(R)-hydroxy-octadeca-(6E,8E,12Z)-trienoyl-CoA + H2O → 3-oxo-10(R)-hydroxy-octadeca-(6E,8E,12Z)-trienoate + CoA + H+ in the peroxisome. MAR01171 (EC 3.1.2.2), encoded by ACOT7 or ACOT2 or BAAT or ACOT4 or ACOT1 or ACOT6. PMID 11673457.
- 5-oxo-(6E)-12-epi-LTB4 ⇌ 5-oxo-12-HETE in the cytosol. MAR01186, no gene assigned. PMID 1326548, 7929234.
- 5-oxo-(6E)-12-epi-LTB4 + H+ + NADPH ⇌ 6-trans-12-epi-LTB4 + NADP+ in the cytosol. MAR01190 (EC 1.1.1.184), encoded by DHRS4 or CBR1 or CBR3. PMID 9694844.
- 5-oxo-(6E)-12-epi-LTB4 + H+ + NADPH ⇌ 6-trans-12-epi-LTB4 + NADP+ in the mitochondria. MAR01191 (EC 1.1.1.184), encoded by DHRS4 or CBR1 or CBR3. PMID 9694844.
- 5-oxo-(6E)-12-epi-LTB4 + H+ + NADPH ⇌ 6-trans-12-epi-LTB4 + NADP+ in the peroxisome. MAR01192 (EC 1.1.1.184), encoded by DHRS4 or CBR1 or CBR3. PMID 9694844.
- 5-oxo-(6E)-12-epi-LTB4 + H+ + NADPH ⇌ 6,7-dihydro-5-oxo-12-epi-LTB4 + NADP+ in the cytosol. MAR01193 (EC 1.14.14.1), encoded by CYP3A43 or CYP2D6 or CYP3A5 or CYP2C18 or CYP2E1 or CYP2J2 or CYP19A1 or CYP1B1 or CYP2C9 or CYP2C8 or CYP1A1 or CYP1A2 or CYP4B1 or CYP2U1 or CYP3A4 or CYP3A7 or CYP2C19 or CYP2S1 or CYP4F11 or CYP4Z1 or CYP4F12 or CYP4X1 or CYP4F8 or CYP2B6 or CYP2F1 or CYP2A13 or CYP2A7 or CYP2A6 or CYP3A7-CYP3A51P. PMID 9694844.
- 6,7-dihydro-12-epi-LTB4 + NADP+ ⇌ 6,7-dihydro-5-oxo-12-epi-LTB4 + H+ + NADPH in the cytosol. MAR01197, no gene assigned.
- 5-oxo-12(S)-hydroxy-eicosa-(8E,10E,14Z)-trienoyl-CoA + AMP + PPi ⇌ 6,7-dihydro-5-oxo-12-epi-LTB4 + ATP + CoA in the cytosol. MAR01200 (EC 6.2.1.3), encoded by ACSL4 or ACSBG1 or ACSL3 or ACSBG2 or SLC27A2 or ACSL1 or ACSL6 or ACSL5 or MEIKIN. PMID 9784915.
- 5-oxo-(6E)-12-epi-LTB4 + H+ + NADPH ⇌ 6,7-dihydro-5-oxo-12-epi-LTB4 + NADP+ in the mitochondria. MAR01194 (EC 1.14.14.1), encoded by CYP3A43 or CYP2D6 or CYP3A5 or CYP2C18 or CYP2E1 or CYP2J2 or CYP19A1 or CYP1B1 or CYP2C9 or CYP2C8 or CYP1A1 or CYP1A2 or CYP4B1 or CYP2U1 or CYP3A4 or CYP3A7 or CYP2C19 or CYP2S1 or CYP4F11 or CYP4Z1 or CYP4F12 or CYP4X1 or CYP4F8 or CYP2B6 or CYP2F1 or CYP2A13 or CYP2A7 or CYP2A6 or CYP3A7-CYP3A51P. PMID 9694844.
- 6,7-dihydro-12-epi-LTB4 + NADP+ ⇌ 6,7-dihydro-5-oxo-12-epi-LTB4 + H+ + NADPH in the mitochondria. MAR01198, no gene assigned.
- 5-oxo-12(S)-hydroxy-eicosa-(8E,10E,14Z)-trienoyl-CoA + AMP + PPi ⇌ 6,7-dihydro-5-oxo-12-epi-LTB4 + ATP + CoA in the mitochondria. MAR01201 (EC 6.2.1.3), encoded by ACSL4 or ACSBG1 or ACSL3 or ACSBG2 or SLC27A2 or ACSL1 or ACSL6 or ACSL5 or MEIKIN. PMID 9784915.
- 5-oxo-(6E)-12-epi-LTB4 + H+ + NADPH ⇌ 6,7-dihydro-5-oxo-12-epi-LTB4 + NADP+ in the endoplasmic reticulum. MAR01195 (EC 1.14.14.1), encoded by CYP3A43 or CYP2D6 or CYP3A5 or CYP2C18 or CYP2E1 or CYP2J2 or CYP19A1 or CYP1B1 or CYP2C9 or CYP2C8 or CYP1A1 or CYP1A2 or CYP4B1 or CYP2U1 or CYP3A4 or CYP3A7 or CYP2C19 or CYP2S1 or CYP4F11 or CYP4Z1 or CYP4F12 or CYP4X1 or CYP4F8 or CYP2B6 or CYP2F1 or CYP2A13 or CYP2A7 or CYP2A6 or CYP3A7-CYP3A51P. PMID 9694844.
- 5-oxo-12(S)-hydroxy-eicosa-(8E,10E,14Z)-trienoyl-CoA + AMP + PPi ⇌ 6,7-dihydro-5-oxo-12-epi-LTB4 + ATP + CoA in the endoplasmic reticulum. MAR01202 (EC 6.2.1.3), encoded by ACSL4 or ACSBG1 or ACSL3 or ACSBG2 or SLC27A2 or ACSL1 or ACSL6 or ACSL5 or MEIKIN. PMID 9784915.
- 5-oxo-(6E)-12-epi-LTB4 + H+ + NADPH ⇌ 6,7-dihydro-5-oxo-12-epi-LTB4 + NADP+ in the peroxisome. MAR01196 (EC 1.14.14.1), encoded by CYP3A43 or CYP2D6 or CYP3A5 or CYP2C18 or CYP2E1 or CYP2J2 or CYP19A1 or CYP1B1 or CYP2C9 or CYP2C8 or CYP1A1 or CYP1A2 or CYP4B1 or CYP2U1 or CYP3A4 or CYP3A7 or CYP2C19 or CYP2S1 or CYP4F11 or CYP4Z1 or CYP4F12 or CYP4X1 or CYP4F8 or CYP2B6 or CYP2F1 or CYP2A13 or CYP2A7 or CYP2A6 or CYP3A7-CYP3A51P. PMID 9694844.
- 6,7-dihydro-12-epi-LTB4 + NADP+ ⇌ 6,7-dihydro-5-oxo-12-epi-LTB4 + H+ + NADPH in the peroxisome. MAR01199, no gene assigned.
- 5-oxo-12(S)-hydroxy-eicosa-(8E,10E,14Z)-trienoyl-CoA + AMP + PPi ⇌ 6,7-dihydro-5-oxo-12-epi-LTB4 + ATP + CoA in the peroxisome. MAR01203 (EC 6.2.1.3), encoded by ACSL4 or ACSBG1 or ACSL3 or ACSBG2 or SLC27A2 or ACSL1 or ACSL6 or ACSL5 or MEIKIN. PMID 9784915.
- 5-oxo-12(S)-hydroxy-eicosa-(8E,10E,14Z)-trienoyl-CoA + O2 → 5-oxo-12(S)-hydroxy-eicosa-(2E,8E,10E,14Z)-tetraenoyl-CoA + H2O2 in the mitochondria. MAR01204 (EC 1.3.3.6), encoded by ACOX3 or ACOX1. PMID 7649996.
- 5-oxo-12(S)-hydroxy-eicosa-(2E,8E,10E,14Z)-tetraenoyl-CoA + H2O → 3(S),12(S)-dihydroxy-5-oxo-eicosa-(8E,10E,14Z)-trienoyl-CoA in the mitochondria. MAR01206 (EC 4.2.1.17), encoded by HADHA and EHHADH and ECHS1. PMID 7649996.
- 3(S),12(S)-dihydroxy-5-oxo-eicosa-(8E,10E,14Z)-trienoyl-CoA + NAD+ → 3,5-dioxo-12(S)-hydroxy-eicosa-(8E,10E,14Z)-trienoyl-CoA + H+ + NADH in the mitochondria. MAR01208 (EC 1.1.1.35, 1.1.1.211), encoded by HSD17B10 and HADHA and HADH. PMID 7649996.
- 3,5-dioxo-12(S)-hydroxy-eicosa-(8E,10E,14Z)-trienoyl-CoA + CoA → 3-oxo-10(S)-hydroxy-octadeca-(6E,8E,12Z)-trienoyl-CoA + acetyl-CoA in the mitochondria. MAR01210 (EC 2.3.1.16, 1.1.1.211), encoded by HADHA and HADHB and ACAA2. PMID 7649996.
- 3-oxo-10(S)-hydroxy-octadeca-(6E,8E,12Z)-trienoyl-CoA + H2O → 3-oxo-10(S)-hydroxy-octadeca-(6E,8E,12Z)-trienoate + CoA + H+ in the mitochondria. MAR01212 (EC 3.1.2.2), encoded by ACOT7 or ACOT2 or BAAT or ACOT4 or ACOT1 or ACOT6. PMID 11673457.
- 5-oxo-12(S)-hydroxy-eicosa-(8E,10E,14Z)-trienoyl-CoA + O2 → 5-oxo-12(S)-hydroxy-eicosa-(2E,8E,10E,14Z)-tetraenoyl-CoA + H2O2 in the peroxisome. MAR01205 (EC 1.3.3.6), encoded by ACOX3 or ACOX1. PMID 7649996.
- 5-oxo-12(S)-hydroxy-eicosa-(2E,8E,10E,14Z)-tetraenoyl-CoA + H2O → 3(S),12(S)-dihydroxy-5-oxo-eicosa-(8E,10E,14Z)-trienoyl-CoA in the peroxisome. MAR01207 (EC 4.2.1.17), encoded by HADHA and EHHADH and ECI1 and ECI2. PMID 7649996.
- 3(S),12(S)-dihydroxy-5-oxo-eicosa-(8E,10E,14Z)-trienoyl-CoA + NAD+ → 3,5-dioxo-12(S)-hydroxy-eicosa-(8E,10E,14Z)-trienoyl-CoA + H+ + NADH in the peroxisome. MAR01209 (EC 1.1.1.35, 1.1.1.211), encoded by ACAA1 and EHHADH and HSD17B4. PMID 7649996.
- 3,5-dioxo-12(S)-hydroxy-eicosa-(8E,10E,14Z)-trienoyl-CoA + CoA → 3-oxo-10(S)-hydroxy-octadeca-(6E,8E,12Z)-trienoyl-CoA + acetyl-CoA in the peroxisome. MAR01211 (EC 2.3.1.16), encoded by ACAA1 and MYO5B. PMID 7649996.
- 3-oxo-10(S)-hydroxy-octadeca-(6E,8E,12Z)-trienoyl-CoA + H2O → 3-oxo-10(S)-hydroxy-octadeca-(6E,8E,12Z)-trienoate + CoA + H+ in the peroxisome. MAR01213 (EC 3.1.2.2), encoded by ACOT7 or ACOT2 or BAAT or ACOT4 or ACOT1 or ACOT6. PMID 11673457.
- 20-COOH-10,11-dihydro-LTB4 + NADP+ → 20-COOH-LTB4 + H+ + NADPH in the mitochondria. MAR01245 (EC 1.1.1.184), encoded by DHRS4 or CBR1 or CBR3. PMID 9862787, 8847485. Closed in the default model.
- 20-COOH-LTB4 + CoA + FAD + H2O + NAD+ → 18-COOH-LTB4 + acetyl-CoA + FADH2 + H+ + NADH in the mitochondria. MAR01247, no gene assigned.
- 20-COOH-LTB4 + ATP + CoA ⇌ 20-CoA-20-oxo-LTB4 + AMP + PPi in the mitochondria. MAR01249 (EC 6.2.1.3), encoded by ACSL4 or ACSBG1 or ACSL3 or ACSBG2 or SLC27A2 or ACSL1 or ACSL6 or ACSL5 or MEIKIN. PMID 9784915.
- 20-CoA-20-oxo-LTB4 + O2 → (18E)-20-oxo-20-CoA-LTB4 + H2O2 in the mitochondria. MAR01253 (EC 1.3.3.6), encoded by ACOX3 or ACOX1. PMID 12054595.
- (18E)-20-oxo-20-CoA-LTB4 + H2O → 20-CoA-20-oxo-18r-hydroxy-LTB4 in the mitochondria. MAR01255 (EC 4.2.1.17), encoded by HADHA and EHHADH and ECHS1. PMID 12054595.
- 20-CoA-20-oxo-18r-hydroxy-LTB4 + NAD+ → 18,20-dioxo-20-CoA-LTB4 + H+ + NADH in the mitochondria. MAR01257 (EC 1.1.1.35, 1.1.1.211), encoded by HSD17B10 and HADHA and HADH. PMID 12054595.
- 18,20-dioxo-20-CoA-LTB4 + CoA → 18-CoA-18-oxo-dinor-LTB4 + acetyl-CoA in the mitochondria. MAR01259 (EC 2.3.1.16, 1.1.1.211), encoded by HADHA and HADHB and ACAA2. PMID 12054595.
- 18-CoA-18-oxo-dinor-LTB4 + H2O → CoA + H+ + omega-carboxy-trinor-LTB4 in the mitochondria. MAR01261 (EC 3.1.2.2), encoded by ACOT7 or ACOT2 or BAAT or ACOT4 or ACOT1 or ACOT6. PMID 11673457.
- 20-COOH-10,11-dihydro-LTB4 + NADP+ → 20-COOH-LTB4 + H+ + NADPH in the peroxisome. MAR01246 (EC 1.1.1.184), encoded by DHRS4 or CBR1 or CBR3. PMID 9862787, 8847485. Closed in the default model.
- 20-COOH-LTB4 + ATP + CoA ⇌ 20-CoA-20-oxo-LTB4 + AMP + PPi in the peroxisome. MAR01251 (EC 6.2.1.3), encoded by ACSL4 or ACSBG1 or ACSL3 or ACSBG2 or SLC27A2 or ACSL1 or ACSL6 or ACSL5 or MEIKIN. PMID 9784915.
- 20-CoA-20-oxo-LTB4 + O2 → (18E)-20-oxo-20-CoA-LTB4 + H2O2 in the peroxisome. MAR01254 (EC 1.3.3.6), encoded by ACOX3 or ACOX1. PMID 12054595.
- (18E)-20-oxo-20-CoA-LTB4 + H2O → 20-CoA-20-oxo-18r-hydroxy-LTB4 in the peroxisome. MAR01256 (EC 4.2.1.17), encoded by HADHA and EHHADH and ECI1 and ECI2. PMID 12054595.
- 20-CoA-20-oxo-18r-hydroxy-LTB4 + NAD+ → 18,20-dioxo-20-CoA-LTB4 + H+ + NADH in the peroxisome. MAR01258 (EC 1.1.1.35, 1.1.1.211), encoded by ACAA1 and EHHADH and HSD17B4. PMID 12054595.
- 18,20-dioxo-20-CoA-LTB4 + CoA → 18-CoA-18-oxo-dinor-LTB4 + acetyl-CoA in the peroxisome. MAR01260 (EC 2.3.1.16), encoded by ACAA1 and MYO5B. PMID 12054595.
- 18-CoA-18-oxo-dinor-LTB4 + H2O → CoA + H+ + omega-carboxy-trinor-LTB4 in the peroxisome. MAR01262 (EC 3.1.2.2), encoded by ACOT7 or ACOT2 or BAAT or ACOT4 or ACOT1 or ACOT6. PMID 11673457.
- 20-COOH-LTB4 + ATP + CoA → 20-CoA-20-oxo-LTB4 + AMP + PPi in the endoplasmic reticulum. MAR01250 (EC 6.2.1.3), encoded by ACSL4 or ACSBG1 or ACSL3 or ACSBG2 or SLC27A2 or ACSL1 or ACSL6 or ACSL5 or MEIKIN. PMID 9784915. Closed in the default model.
- 10,11-dihydro-LTB4-CoA + AMP + PPi → 10,11-dihydro-LTB4 + ATP + CoA in the cytosol. MAR01263 (EC 6.2.1.3), encoded by ACSL4 or ACSBG1 or ACSL3 or ACSBG2 or SLC27A2 or ACSL1 or ACSL6 or ACSL5 or MEIKIN. PMID 9784915. Closed in the default model.
- 10,11-dihydro-LTB4-CoA + AMP + PPi → 10,11-dihydro-LTB4 + ATP + CoA in the mitochondria. MAR01264 (EC 6.2.1.3), encoded by ACSL4 or ACSBG1 or ACSL3 or ACSBG2 or SLC27A2 or ACSL1 or ACSL6 or ACSL5 or MEIKIN. PMID 9784915. Closed in the default model.
- 10,11-dihydro-LTB4-CoA + AMP + PPi → 10,11-dihydro-LTB4 + ATP + CoA in the endoplasmic reticulum. MAR01265 (EC 6.2.1.3), encoded by ACSL4 or ACSBG1 or ACSL3 or ACSBG2 or SLC27A2 or ACSL1 or ACSL6 or ACSL5 or MEIKIN. PMID 9784915. Closed in the default model.
- 10,11-dihydro-LTB4 + H+ + NADPH + O2 → 20-OH-10,11-dihydro-LTB4 + H2O + NADP+ in the endoplasmic reticulum. MAR01235 (EC 1.14.13.30), encoded by CYP4F11 or CYP4F22 or CYP4F2 or CYP4F8 or CYP4F3. PMID 9862787, 8244977. Closed in the default model.
- 20-OH-10,11-dihydro-LTB4 + H+ + NADPH + O2 → 10,11-dihydro-20-dihydroxy-LTB4 + H2O + NADP+ in the endoplasmic reticulum. MAR01237 (EC 1.14.13.30), encoded by CYP4F11 or CYP4F22 or CYP4F2 or CYP4F8 or CYP4F3. PMID 9862787, 8244977. Closed in the default model.
- 10,11-dihydro-20-dihydroxy-LTB4 + H+ + NADPH + O2 → 10,11-dihydro-20-trihydroxy-LTB4 + H2O + NADP+ in the endoplasmic reticulum. MAR01239 (EC 1.14.13.30), encoded by CYP4F11 or CYP4F22 or CYP4F2 or CYP4F8 or CYP4F3. PMID 9862787, 8244977. Closed in the default model.
- 10,11-dihydro-LTB4-CoA + AMP + PPi → 10,11-dihydro-LTB4 + ATP + CoA in the peroxisome. MAR01266 (EC 6.2.1.3), encoded by ACSL4 or ACSBG1 or ACSL3 or ACSBG2 or SLC27A2 or ACSL1 or ACSL6 or ACSL5 or MEIKIN. PMID 9784915. Closed in the default model.
- 10,11-dihydro-LTB4-CoA + O2 → 5(S),12(R)-dihydroxy-eicosa-2,8-trans-6,14-cis-tetraenoyl-CoA + H2O2 in the mitochondria. MAR01270 (EC 1.3.3.6), encoded by ACOX3 or ACOX1. PMID 11368003, 9862787.
- 5(S),12(R)-dihydroxy-eicosa-2,8-trans-6,14-cis-tetraenoyl-CoA + H2O → 3(S),5(S),12(R)-trihydroxy-eicosa-8-trans-6,14-cis-trienoyl-CoA in the mitochondria. MAR01272 (EC 4.2.1.17), encoded by HADHA and EHHADH and ECHS1. PMID 11368003, 9862787.
- 3(S),5(S),12(R)-trihydroxy-eicosa-8-trans-6,14-cis-trienoyl-CoA + NAD+ → 3-oxo-5(S),12(R)-dihydroxy-eicosa-8-trans-6,14-cis-trienoyl-CoA + H+ + NADH in the mitochondria. MAR01274 (EC 1.1.1.35, 1.1.1.211), encoded by HSD17B10 and HADHA and HADH. PMID 11368003, 9862787.
- 3-oxo-5(S),12(R)-dihydroxy-eicosa-8-trans-6,14-cis-trienoyl-CoA + CoA → 3(S),10(R)-OH-octadeca-6-trans-4,12-cis-trienoyl-CoA + acetyl-CoA in the mitochondria. MAR01276 (EC 2.3.1.16, 1.1.1.211), encoded by HADHA and HADHB and ACAA2. PMID 9862787, 11368003.
- 3(S),10(R)-OH-octadeca-6-trans-4,12-cis-trienoyl-CoA + H2O → 3(S),10(R)-OH-octadeca-6-trans-4,12-cis-trienoate + CoA + H+ in the mitochondria. MAR01278 (EC 3.1.2.2), encoded by ACOT7 or ACOT2 or BAAT or ACOT4 or ACOT1 or ACOT6. PMID 11673457.
- 10,11-dihydro-LTB4-CoA + O2 → 5(S),12(R)-dihydroxy-eicosa-2,8-trans-6,14-cis-tetraenoyl-CoA + H2O2 in the peroxisome. MAR01271 (EC 1.3.3.6), encoded by ACOX3 or ACOX1. PMID 11368003, 9862787.
- 5(S),12(R)-dihydroxy-eicosa-2,8-trans-6,14-cis-tetraenoyl-CoA + H2O → 3(S),5(S),12(R)-trihydroxy-eicosa-8-trans-6,14-cis-trienoyl-CoA in the peroxisome. MAR01273 (EC 4.2.1.17), encoded by HADHA and EHHADH and ECI1 and ECI2. PMID 11368003, 9862787.
- 3(S),5(S),12(R)-trihydroxy-eicosa-8-trans-6,14-cis-trienoyl-CoA + NAD+ → 3-oxo-5(S),12(R)-dihydroxy-eicosa-8-trans-6,14-cis-trienoyl-CoA + H+ + NADH in the peroxisome. MAR01275 (EC 1.1.1.35, 1.1.1.211), encoded by ACAA1 and EHHADH and HSD17B4. PMID 11368003, 9862787.
- 3-oxo-5(S),12(R)-dihydroxy-eicosa-8-trans-6,14-cis-trienoyl-CoA + CoA → 3(S),10(R)-OH-octadeca-6-trans-4,12-cis-trienoyl-CoA + acetyl-CoA in the peroxisome. MAR01277 (EC 2.3.1.16), encoded by ACAA1 and MYO5B. PMID 9862787, 11368003.
- 3(S),10(R)-OH-octadeca-6-trans-4,12-cis-trienoyl-CoA + H2O → 3(S),10(R)-OH-octadeca-6-trans-4,12-cis-trienoate + CoA + H+ in the peroxisome. MAR01279 (EC 3.1.2.2), encoded by ACOT7 or ACOT2 or BAAT or ACOT4 or ACOT1 or ACOT6. PMID 11673457.
- 10,11-dihydro-12-epi-LTB4 + NADP+ → 10,11-dihydro-12-oxo-LTB4 + H+ + NADPH in the cytosol. MAR01280 (EC 1.1.1.184), encoded by DHRS4 or CBR1 or CBR3. Closed in the default model.
- 10,11-dihydro-12-epi-LTB4 + NADP+ → 10,11-dihydro-12-oxo-LTB4 + H+ + NADPH in the mitochondria. MAR01281 (EC 1.1.1.184), encoded by DHRS4 or CBR1 or CBR3. Closed in the default model.
- 10,11-dihydro-12-epi-LTB4 → 10,11-dihydro-LTB4 in the cytosol. MAR01285, no gene assigned. PMID 9862787, 8244977. Closed in the default model.
- H+ + leukotriene E4 + NADPH + O2 → 20-hydroxy-LTE4 + H2O + NADP+ in the peroxisome. MAR01287 (EC 1.14.13.34), no gene assigned. PMID 12054595.
- 20-hydroxy-LTE4 + NAD+ → 20-oxo-LTE4 + H+ + NADH in the peroxisome. MAR01288 (EC 1.1.1.1), encoded by ADHFE1 or ADH6 or ADH1A or ADH7 or ADH1B or ADH5 or ADH4 or ADH1C. PMID 12054595.
- 20-oxo-LTE4 + H2O + NAD+ → 20-COOH-LTE4 + 2 H+ + NADH in the peroxisome. MAR01289 (EC 1.2.1.3), encoded by ALDH3A2 or ALDH2 or ALDH1B1 or ALDH9A1 or ALDH7A1. PMID 12054595.
- 20-COOH-LTE4-CoA + AMP + PPi ⇌ 20-COOH-LTE4 + ATP + CoA in the peroxisome. MAR01290 (EC 6.2.1.3), encoded by ACSL4 or ACSBG1 or ACSL3 or ACSBG2 or SLC27A2 or ACSL1 or ACSL6 or ACSL5 or MEIKIN. PMID 9784915.
- 20-COOH-LTE4-CoA + O2 → (18E)-20-oxo-20-CoA-LTE4 + H2O2 in the peroxisome. MAR01291 (EC 1.3.3.6), encoded by ACOX3 or ACOX1. PMID 12054595.
- (18E)-20-oxo-20-CoA-LTE4 + H2O → 18(R)-hydroxy-20-oxo-20-CoA-LTE4 in the peroxisome. MAR01292 (EC 4.2.1.17), encoded by HADHA and EHHADH and ECI1 and ECI2. PMID 12054595.
- 18(R)-hydroxy-20-oxo-20-CoA-LTE4 + NAD+ → 20-COOH-18-oxo-LTE4-CoA + H+ + NADH in the peroxisome. MAR01293 (EC 1.1.1.35, 1.1.1.211), encoded by ACAA1 and EHHADH and HSD17B4. PMID 12054595, 12054595.
- 20-COOH-18-oxo-LTE4-CoA + CoA → acetyl-CoA + omega-COOH-dinor-LTE4-CoA in the peroxisome. MAR01294 (EC 2.3.1.16), encoded by ACAA1 and MYO5B. PMID 12054595.
- 18-COOH-LTE4 + CoA + H+ ⇌ H2O + omega-COOH-dinor-LTE4-CoA in the peroxisome. MAR01295 (EC 3.1.2.2), encoded by ACOT7 or ACOT2 or BAAT or ACOT4 or ACOT1 or ACOT6. PMID 11673457.
- O2 + omega-COOH-dinor-LTE4-CoA → 18-COOH-(16E)-dinor-LTE5-CoA + H2O2 in the peroxisome. MAR01296 (EC 1.3.3.6), encoded by ACAA1 or ACOX3 or ACOX1 or ACOX2. PMID 12054595.
- 18-COOH-(15E)-dinor-LTE4-CoA + NADP+ ⇌ 18-COOH-(16E)-dinor-LTE5-CoA + H+ + NADPH in the peroxisome. MAR01297 (EC 1.3.1.34), encoded by DECR1 or DECR2. PMID 12054595.
- 16e-18-oxo-18-CoA-dinor-LTE4 ⇌ 18-COOH-(15E)-dinor-LTE4-CoA in the peroxisome. MAR01298 (EC 5.3.3.8), encoded by HADHA and EHHADH and ECI1 and ECI2. PMID 12054595.
- 16e-18-oxo-18-CoA-dinor-LTE4 + H2O → 16(S)-hydroxy-18-oxo-18-CoA-LTE4 in the peroxisome. MAR01299 (EC 4.2.1.17), encoded by HADHA and EHHADH and ECI1 and ECI2. PMID 12054595.
- 16(S)-hydroxy-18-oxo-18-CoA-LTE4 + NAD+ → 16,18-oxo-18-CoA-dinor-LTE4 + H+ + NADH in the peroxisome. MAR01300 (EC 1.1.1.35, 1.1.1.211), encoded by ACAA1 and EHHADH and HSD17B4. PMID 12054595, 12054595.
- 16e-18-oxo-18-CoA-dinor-LTE4 + CoA + H2O → acetyl-CoA + 5 H+ + omega-COOH-tetranor-LTE3-CoA in the peroxisome. MAR01301 (EC 2.3.1.16), encoded by ACAA1 and MYO5B.
- 3 H+ + O2 + omega-COOH-tetranor-LTE3-CoA → (13E)-tetranor-16-oxo-16-CoA-LTE4 + H2O2 in the peroxisome. MAR01303 (EC 1.3.3.6), encoded by ACOX3 or ACOX1.
- (13E)-tetranor-16-oxo-16-CoA-LTE4 + H2O → (13E)-tetranor-16-carboxy-LTE4 + CoA + H+ in the peroxisome. MAR01304 (EC 3.1.2.2), encoded by ACOT7 or ACOT2 or BAAT or ACOT4 or ACOT1 or ACOT6. PMID 11673457.